# Cardiolipin Biosynthesis CL(8:0/i-12:0/i-13:0/i-24:0) (SMP0429629)

Organism: Mus musculus
Category: Metabolite Pathway / Metabolic

## Description
Cardiolipin (CL) is an important component of the inner mitochondrial membrane where it constitutes about 20% of the total lipid composition. It is essential for the optimal function of numerous enzymes that are involved in mitochondrial energy metabolism (Wikipedia). Cardiolipin biosynthesis occurs mainly in the mitochondria, but there also exists an alternative synthesis route for CDP-diacylglycerol that takes place in the endoplasmic reticulum. This second route may supplement this pathway. All membrane-localized enzymes are coloured dark green in the image. First, dihydroxyacetone phosphate (or glycerone phosphate) from glycolysis is used by the cytosolic enzyme glycerol-3-phosphate dehydrogenase [NAD(+)] to synthesize sn-glycerol 3-phosphate. Second, the mitochondrial outer membrane enzyme glycerol-3-phosphate acyltransferase esterifies an acyl-group to the sn-1 position of sn-glycerol 3-phosphate to form 1-acyl-sn-glycerol 3-phosphate (lysophosphatidic acid or LPA). Third, the enzyme 1-acyl-sn-glycerol-3-phosphate acyltransferase converts LPA into phosphatidic acid (PA or 1,2-diacyl-sn-glycerol 3-phosphate) by esterifying an acyl-group to the sn-2 position of the glycerol backbone. PA is then transferred to the inner mitochondrial membrane to continue cardiolipin synthesis. Fourth, magnesium-dependent phosphatidate cytidylyltransferase catalyzes the conversion of PA into CDP-diacylglycerol. Fifth, CDP-diacylglycerol--glycerol-3-phosphate 3-phosphatidyltransferase synthesizes phosphatidylglycerophosphate (PGP). Sixth, phosphatidylglycerophosphatase and protein-tyrosine phosphatase dephosphorylates PGP to form phosphatidylglycerol (PG). Last, cardiolipin synthase catalyzes the synthesis of cardiolipin by transferring a phosphatidyl group from a second CDP-diacylglycerol to PG. It requires a divalent metal cation cofactor.

## References
PMID 3027100, PMID 3755721, PMID 3015943, PMID 1721057, PMID 16682971, PMID 16141072